MGYG000318321.gff (ParkinsonLab/ChickenGIT_modeling): 1,5-anhydrofructose degradation
Organism: an organism or community that the file does not name
6 reactions and 2 genes.

1. D-glucose-6-phosphate aldose-ketose-isomerase, EC 5.3.1.9
   D-glucose-6-phosphate <-> D-fructose-6-phosphate  (cytosol)
   Genes: MGYG000318321_31_9973_11334
   KEGG R00771; MetaNetX MNXR106678

2. D-mannose-6-phosphate aldose-ketose-isomerase, EC 5.3.1.8
   D-mannose-6-phosphate <-> D-fructose-6-phosphate  (cytosol)
   Genes: MGYG000318321_1_214336_213425
   KEGG R00772; MetaNetX MNXR106679

3. beta-D-Glucose 6-phosphate ketol-isomerase, EC 5.3.1.9
   beta-D-Glucose 6-phosphate <-> D-fructose-6-phosphate  (cytosol)
   Genes: MGYG000318321_31_9973_11334

4. alpha-D-Glucose 6-phosphate ketol-isomerase, EC 5.3.1.9
   D-glucose-6-phosphate <-> beta-D-Glucose 6-phosphate  (cytosol)
   Genes: MGYG000318321_31_9973_11334

5. D-mannose-6-phosphate aldose-ketose-isomerase, EC 5.3.1.8
   D-mannose-6-phosphate <-> 6-O-phosphonato-beta-D-fructofuranose  (cytosol)
   Genes: MGYG000318321_1_214336_213425

6. alpha-D-Glucose 6-phosphate ketol-isomerase, EC 5.3.1.9
   6-O-phosphonato-alpha-D-glucopyranose <-> 6-O-phosphonato-beta-D-fructofuranose  (cytosol)
   Genes: MGYG000318321_31_9973_11334

Genes: MGYG000318321_31_9973_11334, MGYG000318321_1_214336_213425